One subsystem of AGORA2 Leptotrichia hofstadii F0254, a genome-scale metabolic model of Leptotrichia hofstadii F0254, version 2.01: 7 reactions and 8 genes.
Reactions are grouped by the subsystem they have in other AGORA2 strains.

reaction | equation | compartment | EC | gene rule | PMID
N-acetylmannosamine 6-phosphate epimerase | N-acetyl-D-mannosamine 6-phosphate(2-) ⇌ N-acetyl-D-glucosamine 6-phosphate(2-) | cytoplasm | 5.1.3.9 | GCWU000323_RS06600 | -
UDP-N-Acetylglucosamine Diphosphorylase | N-Acetyl-D-glucosamine 1-phosphate + H+ + UTP → Diphosphate + UDP-N-acetyl-alpha-D-glucosamine(2-) | cytoplasm | 2.7.7.23 | GCWU000323_RS10065 and GCWU000323_RS10065 | -
UDP-N-Acetylglucosamine 4-Epimerase | UDP-N-acetyl-alpha-D-glucosamine(2-) ⇌ UDP-N-acetyl-D-galactosamine(2-) | cytoplasm | 5.1.3.7 | GCWU000323_RS10005 or GCWU000323_RS09020 | -
UDP-N-acetylglucosamine acyltransferase | (R)-3-Hydroxytetradecanoyl-[acyl-carrier protein] + UDP-N-acetyl-alpha-D-glucosamine(2-) ⇌ acyl carrier protein + UDP-3-O-(3-hydroxytetradecanoyl)-N-acetylglucosamine | cytoplasm | 2.3.1.129 | GCWU000323_RS03675 | -
UDP-N-acetylglucosamine 1-carboxyvinyltransferase (EC 2.5.1.7) | Phosphoenolpyruvate + UDP-N-acetyl-alpha-D-glucosamine(2-) ⇌ phosphate + UDP-N-acetyl-3-O-(1-carboxyvinyl)-D-glucosamine | cytoplasm | 2.5.1.7 | GCWU000323_RS06445 | -
Glucosamine-6-Phosphate Deaminase | D-Glucosamine 6-phosphate + H2O → D-Fructose 6-phosphate + Ammonium | cytoplasm | 3.5.99.6 | GCWU000323_RS07295 | -
Glutamine-Fructose-6-Phosphate Transaminase | D-Fructose 6-phosphate + L-glutamine → D-Glucosamine 6-phosphate + L-glutamate | cytoplasm | 2.6.1.16 | GCWU000323_RS09680 | -

Subsystem: Aminosugar metabolism